One subsystem of filtered-Reactions.tbl (DriesClose/Validation-PaRMMoSaHN), a genome-scale metabolic model of an organism or community that the file does not name: 12 reactions and 1 gene.

1. Adenosine ribohydrolase, EC 3.2.2.1
   H2O + Adenosine → Adenine + D-Ribose  (cytosol)
   Genes: KMAKEL_08895

2. Xanthosine ribohydrolase, EC 3.2.2.1
   H2O + Xanthosine ⇌ D-Ribose + XAN  (cytosol)
   Genes: KMAKEL_08895

3. N-D-ribosylpurine ribohydrolase, EC 3.2.2.1
   H2O + Nebularine ⇌ D-Ribose + Purine  (cytosol)
   Genes: KMAKEL_08895

4. N-D-ribosylpurine ribohydrolase, EC 3.2.2.1
   H2O + Nebularine ⇌ Purine + beta-D-Ribofuranose  (cytosol)
   Genes: KMAKEL_08895

5. Adenosine ribohydrolase, EC 3.2.2.1
   H2O + Adenosine ⇌ Adenine + beta-D-Ribofuranose  (cytosol)
   Genes: KMAKEL_08895

6. Guanosine ribohydrolase, EC 3.2.2.1
   H2O + Guanosine ⇌ Guanine + beta-D-Ribofuranose  (cytosol)
   Genes: KMAKEL_08895

7. Inosine ribohydrolase, EC 3.2.2.1
   H2O + Inosine ⇌ HYXN + beta-D-Ribofuranose  (cytosol)
   Genes: KMAKEL_08895

8. Xanthosine ribohydrolase, EC 3.2.2.1
   H2O + Xanthosine ⇌ XAN + beta-D-Ribofuranose  (cytosol)
   Genes: KMAKEL_08895

9. N-Ribosylnicotinamide ribohydrolase, EC 3.2.2.1
   H2O + N-Ribosylnicotinamide → H+ + D-Ribose + Nicotinamide  (cytosol)
   Genes: KMAKEL_08895

10. Guanosine ribohydrolase, EC 3.2.2.1
   H2O + Guanosine → D-Ribose + Guanine  (cytosol)
   Genes: KMAKEL_08895

11. Inosine ribohydrolase, EC 3.2.2.1
   H2O + Inosine → D-Ribose + HYXN  (cytosol)
   Genes: KMAKEL_08895

12. N-ribosylnicotinamide ribohydrolase, EC 3.2.2.1
   H2O + N-Ribosylnicotinamide → H+ + Nicotinamide + beta-D-Ribofuranose  (cytosol)
   Genes: KMAKEL_08895

Subsystem: adenosine nucleotides degradation I